One subsystem of Burkholderia.gladioli_2_model (LanCong07/maize), a genome-scale metabolic model of Burkholderia gladioli: 44 reactions and 12 genes.
The model file names no subsystems; reactions are grouped by the subsystem or pathway that their identifiers have in BiGG, VMH, KEGG or MetaCyc, so a group may be only a fragment of its pathway.

1. H+/Isovalerate symport (periplasm)
   3-Methylbutanoic acid [periplasm] + H+ [periplasm] → 3-Methylbutanoic acid [cytosol] + H+ [cytosol]
   Genes: bin1_SPAdes_re_assembly_contigs_fa_16

2. Na+/Isovalerate symport (periplasm)
   3-Methylbutanoic acid [periplasm] + Sodium [periplasm] → 3-Methylbutanoic acid [cytosol] + Sodium [cytosol]
   Genes: bin1_SPAdes_re_assembly_contigs_fa_16

3. Acetoacetate transport via proton symport  (periplasm)
   Acetoacetate [periplasm] + H+ [periplasm] → Acetoacetate [cytosol] + H+ [cytosol]
   Genes: bin1_SPAdes_re_assembly_contigs_fa_72

4. Acetate reversible transport via proton symport (periplasm)
   Acetate [periplasm] + H+ [periplasm] → Acetate [cytosol] + H+ [cytosol]
   Genes: bin1_SPAdes_re_assembly_contigs_fa_16

5. Na+/Acetate symport (periplasm)
   Acetate [periplasm] + Sodium [periplasm] → Acetate [cytosol] + Sodium [cytosol]
   Genes: bin1_SPAdes_re_assembly_contigs_fa_16

6. D-alanyl-D-alanine (DalaDala) transport via ABC system (periplasm)
   D-Alanyl-D-alanine [periplasm] + ATP [cytosol] + H2O [cytosol] → ADP [cytosol] + D-Alanyl-D-alanine [cytosol] + H+ [cytosol] + Phosphate [cytosol]

7. Allantoin transport in via proton symport (periplasm)
   Allantoin [periplasm] + H+ [periplasm] → Allantoin [cytosol] + H+ [cytosol]
   Genes: bin1_SPAdes_re_assembly_contigs_fa_47

8. Transport of (r)-3-hydroxybutanoate [extraorganism-cytosol](passive)
   (R)-3-Hydroxybutanoate [periplasm] + H+ [periplasm] → (R)-3-Hydroxybutanoate [cytosol] + H+ [cytosol]
   Genes: bin1_SPAdes_re_assembly_contigs_fa_37

9. R 3 Hydroxy acid transport diffusion C40   periplasm
   (R)-3-Hydroxybutanoate [periplasm] ⇌ (R)-3-Hydroxybutanoate [cytosol]

10. Butyrate transport via proton symport, reversible (periplasm)
   Butyrate (n-C4:0) [periplasm] + H+ [periplasm] → Butyrate (n-C4:0) [cytosol] + H+ [cytosol]
   Genes: bin1_SPAdes_re_assembly_contigs_fa_16 or bin1_SPAdes_re_assembly_contigs_fa_72

11. Butyrate transport via sodium symport (periplasm)
   Butyrate (n-C4:0) [periplasm] + Sodium [periplasm] → Butyrate (n-C4:0) [cytosol] + Sodium [cytosol]
   Genes: bin1_SPAdes_re_assembly_contigs_fa_16

12. Cinnamic acid transport  diffusion  periplasm
   Trans-Cinnamate [cytosol] ⇌ Trans-Cinnamate [periplasm]

13. Chloramphenicol transport via diffusion  periplasm to cytosol
   Chloramphenicol [periplasm] → Chloramphenicol [cytosol]

14. CO2 transporter via diffusion (periplasm)
   CO2 [periplasm] ⇌ CO2 [cytosol]
   Genes: none (spontaneous)

15. Cretinine transport via proton symport  reversible  periplasm
   Creatinine [periplasm] + H+ [periplasm] → Creatinine [cytosol] + H+ [cytosol]

16. D-alanine transport in via proton symport (periplasm)
   D-Alanine [periplasm] + H+ [periplasm] → D-Alanine [cytosol] + H+ [cytosol]

17. M-diaminopimelic acid ABC transport (periplasm)
   Meso-2,6-Diaminoheptanedioate [periplasm] + ATP [cytosol] + H2O [cytosol] → Meso-2,6-Diaminoheptanedioate [cytosol] + ADP [cytosol] + H+ [cytosol] + Phosphate [cytosol]

18. D-galactarte transport via proton symport, reversible (periplasm)
   D-Galactarate [periplasm] + H+ [periplasm] → D-Galactarate [cytosol] + H+ [cytosol]
   Genes: bin1_SPAdes_re_assembly_contigs_fa_57 or bin1_SPAdes_re_assembly_contigs_fa_74

19. D-glucarate transport via proton symport, reversible (periplasm)
   D-Glucarate [periplasm] + H+ [periplasm] → D-Glucarate [cytosol] + H+ [cytosol]
   Genes: bin1_SPAdes_re_assembly_contigs_fa_57 or bin1_SPAdes_re_assembly_contigs_fa_74

20. D-glycerate transport via proton symport, reversible (periplasm)
   (R)-Glycerate [periplasm] + H+ [periplasm] → (R)-Glycerate [cytosol] + H+ [cytosol]
   Genes: bin1_SPAdes_re_assembly_contigs_fa_74

21. H2O transport via diffusion (periplasm)
   H2O [periplasm] ⇌ H2O [cytosol]
   Genes: none (spontaneous)

22. Hexanoate transport via proton symport, reversible (periplasm)
   H+ [periplasm] + Hexanoate (n-C6:0) [periplasm] → H+ [cytosol] + Hexanoate (n-C6:0) [cytosol]
   Genes: bin1_SPAdes_re_assembly_contigs_fa_72

23. L-histidine reversible transport via proton symport (periplasm)
   H+ [periplasm] + L-Histidine [periplasm] → H+ [cytosol] + L-Histidine [cytosol]
   Genes: bin1_SPAdes_re_assembly_contigs_fa_69

24. Indole transport via proton symport, irreversible (periplasm)
   H+ [periplasm] + Indole [periplasm] → H+ [cytosol] + Indole [cytosol]
   Genes: bin1_SPAdes_re_assembly_contigs_fa_2 or bin1_SPAdes_re_assembly_contigs_fa_77

25. Passive diffusion
   M-Xylene [periplasm] ⇌ M-Xylene [cytosol]

26. L-phenylalanine reversible transport via proton symport (periplasm)
   H+ [periplasm] + L-Phenylalanine [periplasm] → H+ [cytosol] + L-Phenylalanine [cytosol]
   Genes: bin1_SPAdes_re_assembly_contigs_fa_69

27. Propanal transport via channel (periplasm)
   Propanal [cytosol] ⇌ Propanal [periplasm]

28. H+/Propionate symporter (periplasm)
   H+ [periplasm] + Propionate (n-C3:0) [periplasm] → H+ [cytosol] + Propionate (n-C3:0) [cytosol]
   Genes: bin1_SPAdes_re_assembly_contigs_fa_16

29. Na+/Propionate symporter (periplasm)
   Sodium [periplasm] + Propionate (n-C3:0) [periplasm] → Sodium [cytosol] + Propionate (n-C3:0) [cytosol]
   Genes: bin1_SPAdes_re_assembly_contigs_fa_16

30. Pyruvate reversible transport via proton symport (periplasm)
   H+ [periplasm] + Pyruvate [periplasm] → H+ [cytosol] + Pyruvate [cytosol]
   Genes: bin1_SPAdes_re_assembly_contigs_fa_16

31. Pyruvate transport via sodium symport
   Sodium [periplasm] + Pyruvate [periplasm] → Sodium [cytosol] + Pyruvate [cytosol]
   Genes: bin1_SPAdes_re_assembly_contigs_fa_16

32. P methyltoluene passive diffusion
   P-methyltoluene [periplasm] → P-methyltoluene [cytosol]

33. R 3 Hydroxyphenyl acid transport diffusion C40   periplasm
   3 Hydroxyphenylbutanoic acid [periplasm] ⇌ 3 Hydroxyphenylbutanoic acid [cytosol]

34. Shikimate transport in via proton symport (periplasm)
   H+ [periplasm] + Shikimate [periplasm] → H+ [cytosol] + Shikimate [cytosol]
   Genes: bin1_SPAdes_re_assembly_contigs_fa_21

35. Trinitrotoluene transport via diffusion  periplasm to cytosol  irreversible
   2 4 6 Trinitrotoluene [periplasm] → 2 4 6 Trinitrotoluene [cytosol]

36. Toluene transport in via proton symport
   H+ [periplasm] + Toluene [periplasm] → H+ [cytosol] + Toluene [cytosol]

37. L-tryptophan reversible transport via proton symport (periplasm)
   H+ [periplasm] + L-Tryptophan [periplasm] → H+ [cytosol] + L-Tryptophan [cytosol]
   Genes: bin1_SPAdes_re_assembly_contigs_fa_69

38. Tetracycline transport
   H+ [periplasm] + Tetracycline [periplasm] → H+ [cytosol] + Tetracycline [cytosol]

39. L-tyrosine reversible transport via proton symport (periplasm)
   H+ [periplasm] + L-Tyrosine [periplasm] → H+ [cytosol] + L-Tyrosine [cytosol]
   Genes: bin1_SPAdes_re_assembly_contigs_fa_69

40. Uracil transport in via proton symport (periplasm)
   H+ [periplasm] + Uracil [periplasm] → H+ [cytosol] + Uracil [cytosol]
   Genes: bin1_SPAdes_re_assembly_contigs_fa_48

41. Vanillinproton symport transport
   H+ [periplasm] + Vanillin [periplasm] → H+ [cytosol] + Vanillin [cytosol]

42. Xanthine transport in via proton symport (periplasm)
   H+ [periplasm] + Xanthine [periplasm] → H+ [cytosol] + Xanthine [cytosol]
   Genes: bin1_SPAdes_re_assembly_contigs_fa_48

43. Arsenate reversible transport via symport (periplasm)
   Arsenate [periplasm] + H+ [periplasm] → Arsenate [cytosol] + H+ [cytosol]
   Genes: bin1_SPAdes_re_assembly_contigs_fa_46

44. Arsenate transporter via sodium antiport (periplasm)
   Arsenate [cytosol] + Sodium [periplasm] → Arsenate [periplasm] + Sodium [cytosol]

Genes: bin1_SPAdes_re_assembly_contigs_fa_16, bin1_SPAdes_re_assembly_contigs_fa_72, bin1_SPAdes_re_assembly_contigs_fa_47, bin1_SPAdes_re_assembly_contigs_fa_46, bin1_SPAdes_re_assembly_contigs_fa_37, bin1_SPAdes_re_assembly_contigs_fa_57, bin1_SPAdes_re_assembly_contigs_fa_74, bin1_SPAdes_re_assembly_contigs_fa_69, bin1_SPAdes_re_assembly_contigs_fa_2, bin1_SPAdes_re_assembly_contigs_fa_77, bin1_SPAdes_re_assembly_contigs_fa_21, bin1_SPAdes_re_assembly_contigs_fa_48

Subsystem: Transport, Inner Membrane